One subsystem of The Consensus Genome-Scale Metabolic Model of Yeast (saranicolesousa/S4WC), a genome-scale metabolic model of Saccharomyces cerevisiae S288C: 45 reactions and 4 genes.

1. ADP/ATP transporter
   ADP [peroxisome] + ATP [cytoplasm] + H+ [peroxisome] -> ADP [cytoplasm] + ATP [peroxisome] + H+ [cytoplasm]
   Genes: ANT1

2. AMP/ATP transporter
   AMP [peroxisome] + ATP [cytoplasm] + H+ [peroxisome] -> AMP [cytoplasm] + ATP [peroxisome] + H+ [cytoplasm]
   Genes: ANT1

3. octadecanoate (n-C18:0) transport
   stearate [cytoplasm] <-> stearate [peroxisome]
   Genes: PXA2 and PXA1
   Evidence: PMID 8993619

4. 4-hydroxy-2-oxoglutarate transport
   4-hydroxy-2-oxoglutarate [cytoplasm] <-> 4-hydroxy-2-oxoglutarate [peroxisome]

5. acetylcarnitine transport
   O-acetylcarnitine [peroxisome] -> O-acetylcarnitine [cytoplasm]

6. AKG transporter, peroxisome
   2-oxoglutarate [cytoplasm] <-> 2-oxoglutarate [peroxisome]

7. aspartate-glutamate transporter
   L-aspartate [cytoplasm] + L-glutamate [peroxisome] <-> L-aspartate [peroxisome] + L-glutamate [cytoplasm]

8. carnitine transport
   (R)-carnitine [cytoplasm] -> (R)-carnitine [peroxisome]

9. carnitine-acetylcarnitine carrier
   (R)-carnitine [cytoplasm] + O-acetylcarnitine [peroxisome] -> (R)-carnitine [peroxisome] + O-acetylcarnitine [cytoplasm]

10. CO2 transport
   carbon dioxide [cytoplasm] <-> carbon dioxide [peroxisome]

11. coenzyme A transport
   coenzyme A [peroxisome] <-> coenzyme A [cytoplasm]

12. diphosphate transport
   diphosphate [cytoplasm] <-> diphosphate [peroxisome]

13. fatty acid transport
   decanoate [cytoplasm] <-> decanoate [peroxisome]
   Genes: FAT1

14. fatty acid transport
   laurate [cytoplasm] <-> laurate [peroxisome]
   Genes: PXA2 and PXA1

15. fatty acid transport
   myristate [cytoplasm] <-> myristate [peroxisome]
   Genes: PXA2 and PXA1

16. fatty acid transport
   palmitate [cytoplasm] <-> palmitate [peroxisome]
   Genes: PXA2 and PXA1

17. fatty acid transport
   palmitoleate [cytoplasm] <-> palmitoleate [peroxisome]
   Genes: FAT1

18. fatty acid transport
   octanoate [cytoplasm] <-> octanoate [peroxisome]

19. glyoxylate transport
   glyoxylate [cytoplasm] <-> glyoxylate [peroxisome]

20. H+ diffusion
   H+ [cytoplasm] <-> H+ [peroxisome]

21. L-erythro-4-hydroxyglutamate transport
   erythro-4-hydroxy-L-glutamic acid [cytoplasm] <-> erythro-4-hydroxy-L-glutamic acid [peroxisome]

22. NMN transport
   NMN [cytoplasm] <-> NMN [peroxisome]

23. O2 transport
   oxygen [cytoplasm] <-> oxygen [peroxisome]

24. oxidized thioredoxin transport
   TRX1 disulphide [cytoplasm] <-> TRX1 disulphide [peroxisome]

25. reduced thioredoxin transport
   TRX1 [cytoplasm] <-> TRX1 [peroxisome]

26. tyrosine transport
   L-tyrosine [cytoplasm] <-> L-tyrosine [peroxisome]

27. water diffusion
   H2O [cytoplasm] <-> H2O [peroxisome]

28. fatty acyl-CoA transport via ABC system (C12:0)
   ATP [cytoplasm] + H2O [cytoplasm] + lauroyl-CoA [cytoplasm] -> ADP [cytoplasm] + H+ [cytoplasm] + lauroyl-CoA [peroxisome] + phosphate [cytoplasm]
   Genes: PXA2 and PXA1
   Evidence: PMID 17010456

29. fatty acyl-CoA transport via ABC system (C14:0)
   ATP [cytoplasm] + H2O [cytoplasm] + myristoyl-CoA [cytoplasm] -> ADP [cytoplasm] + H+ [cytoplasm] + myristoyl-CoA [peroxisome] + phosphate [cytoplasm]
   Genes: PXA2 and PXA1
   Evidence: PMID 17010456

30. fatty acyl-CoA transport via ABC system (C16:0)
   ATP [cytoplasm] + H2O [cytoplasm] + palmitoyl-CoA [cytoplasm] -> ADP [cytoplasm] + H+ [cytoplasm] + palmitoyl-CoA [peroxisome] + phosphate [cytoplasm]
   Genes: PXA2 and PXA1
   Evidence: PMID 17010456

31. fatty acyl-CoA transport via ABC system (C16:1)
   ATP [cytoplasm] + H2O [cytoplasm] + palmitoleoyl-CoA(4-) [cytoplasm] -> ADP [cytoplasm] + H+ [cytoplasm] + phosphate [cytoplasm] + palmitoleoyl-CoA(4-) [peroxisome]
   Genes: PXA2 and PXA1
   Evidence: PMID 17010456

32. fatty acyl-CoA transport via ABC system (C18:0)
   ATP [cytoplasm] + H2O [cytoplasm] + stearoyl-CoA [cytoplasm] -> ADP [cytoplasm] + H+ [cytoplasm] + phosphate [cytoplasm] + stearoyl-CoA [peroxisome]
   Genes: PXA2 and PXA1
   Evidence: PMID 17010456

33. fatty acyl-CoA transport via ABC system (C18:1)
   ATP [cytoplasm] + H2O [cytoplasm] + oleoyl-CoA [cytoplasm] -> ADP [cytoplasm] + H+ [cytoplasm] + oleoyl-CoA [peroxisome] + phosphate [cytoplasm]
   Genes: PXA2 and PXA1
   Evidence: PMID 17010456

34. fatty acyl-CoA transport via ABC system (C20:0)
   ATP [cytoplasm] + H2O [cytoplasm] + icosanoyl-CoA [cytoplasm] -> ADP [cytoplasm] + H+ [cytoplasm] + phosphate [cytoplasm] + icosanoyl-CoA [peroxisome]
   Genes: PXA2 and PXA1
   Evidence: PMID 17010456

35. fatty acyl-CoA transport via ABC system (C22:0)
   ATP [cytoplasm] + H2O [cytoplasm] + docosanoyl-CoA [cytoplasm] -> ADP [cytoplasm] + H+ [cytoplasm] + phosphate [cytoplasm] + docosanoyl-CoA [peroxisome]
   Genes: PXA2 and PXA1
   Evidence: PMID 17010456

36. fatty acyl-CoA transport via ABC system (C24:0)
   ATP [cytoplasm] + H2O [cytoplasm] + tetracosanoyl-CoA [cytoplasm] -> ADP [cytoplasm] + H+ [cytoplasm] + phosphate [cytoplasm] + tetracosanoyl-CoA [peroxisome]
   Genes: PXA2 and PXA1
   Evidence: PMID 17010456

37. fatty acyl-CoA transport via ABC system (C26:0)
   ATP [cytoplasm] + H2O [cytoplasm] + hexacosanoyl-CoA [cytoplasm] -> ADP [cytoplasm] + H+ [cytoplasm] + hexacosanoyl-CoA [peroxisome] + phosphate [cytoplasm]
   Genes: PXA2 and PXA1
   Evidence: PMID 17010456

38. butyrate (n-C4:0) transport, cytoplasm-peroxisome
   butyrate [cytoplasm] <-> butyrate [peroxisome]

39. hexanoate (n-C6:0) transport, cytoplasm-peroxisome
   hexanoate [cytoplasm] <-> hexanoate [peroxisome]

40. octadecenoate (n-C18:1) transport, cytoplasm-peroxisome
   oleate [cytoplasm] <-> oleate [peroxisome]
   Genes: PXA2 and PXA1

41. 3-(4-hydroxyphenyl)pyruvate transport
   3-(4-hydroxyphenyl)pyruvate [cytoplasm] + H+ [cytoplasm] <-> 3-(4-hydroxyphenyl)pyruvate [peroxisome] + H+ [peroxisome]
   Note: added after Gapfilling (PR #185); seed:rxn09802; unknown transporter

42. propionate transport, cytosol
   propionate [peroxisome] <-> propionate [cytoplasm]
   Note: added for FA ester pathways (PR #190)

43. citrate/isocitrate antiport
   citrate [cytoplasm] + isocitrate [peroxisome] <-> citrate [peroxisome] + isocitrate [cytoplasm]

44. citrate/malate antiport
   (S)-malate [cytoplasm] + citrate [peroxisome] <-> (S)-malate [peroxisome] + citrate [cytoplasm]

45. malate/oxaloacetate shuttle
   (S)-malate [peroxisome] + oxaloacetate [cytoplasm] <-> (S)-malate [cytoplasm] + oxaloacetate [peroxisome]

Subsystem: Transport [c, p]